ec042 (PaulineGHG/aucomana): L-arabinose degradation I
Organism: an organism or community that the file does not name
3 reactions and 5 genes.

- L-Arabinose ⇌ L-ribulose in the cytosol. L-arabinose isomerase, encoded by EC042_0065.
- L-ribulose + ATP → H+ + L-ribulose 5-phosphate + ADP in the cytosol. ribulokinase, encoded by EC042_0066.
- L-ribulose 5-phosphate ⇌ D-xylulose 5-phosphate in the cytosol. L-ribulose-5-phosphate 4-epimerase (L-ascorbate utilization protein F), encoded by (EC042_3889) or (EC042_4680) or (EC042_0064).

Genes: EC042_0065, EC042_3889, EC042_4680, EC042_0064, EC042_0066